AGORA2 Aeromonas hydrophila 14: Pyruvate metabolism
Organism: Aeromonas hydrophila 14
25 reactions and 58 genes.

1. aldehyde dehydrogenase (aminoacetaldehyde, nad[c]) (AACGLYDH), EC 1.2.1.3
   Aminoacetaldehyde + H2O + NAD+ <-> Glycine + 2 H+ + NADH  (cytosol)
   Genes: IC34_RS00060 or IC34_RS11250 or IC34_RS06660 or WP_026139210.1

2. Acyl-CoA hydrolase (ACOAH)
   Acyl coenzyme A + H2O <-> R total + CoA + 2 H+  (cytosol)
   Genes: IC34_RS00700

3. (R)-Acetoin racemase (ACTNR)
   (R)-Acetoin <-> (S)-Acetoin  (cytosol)
   Genes: IC34_RS09705 or WP_010633199.1

4. 2-Oxogluterate synthase (AKGS), EC 1.2.4.2, 1.8.1.4, 2.3.1.61
   CO2 + NADH + Succinyl-CoA -> 2-Oxoglutarate + CoA + NAD+  (cytosol)
   Genes: IC34_RS02425 or IC34_RS02430 or WP_041203469.1

5. alcohol dehydrogenase (glycerol) (ALCD19), EC 1.1.1.1
   D-Glyceraldehyde + H+ + NADH <-> Glycerol + NAD+  (cytosol)
   Genes: (IC34_RS00045 or WP_026139301.1 or WP_017766153.1 or WP_017766103.1 or IC34_RS19065 or IC34_RS01535 or WP_017765680.1) or WP_026139087.1

6. Alcohol Dehydrogenase (L-Lactaldehyde) (ALCD22_L), EC 1.1.1.21, 1.1.1.6
   (S)-lactaldehyde + NAD+ -> H+ + methylglyoxal + NADH  (cytosol)
   Genes: WP_026139087.1

7. Lactoylglutathione Lyase (LGTHL), EC 4.4.1.5
   Reduced glutathione + methylglyoxal -> (R)-S-lactoylglutathionate(1-)  (cytosol)
   Genes: WP_017764205.1 or IC34_RS18330

8. Hydroxyacylglutathione Hydrolase (GLYOX), EC 3.1.2.6
   H2O + (R)-S-lactoylglutathionate(1-) -> Reduced glutathione + H+ + D-lactate  (cytosol)
   Genes: WP_017766064.1 or IC34_RS00345

9. D-Lactate dehydrogenase irreversible (D_LACD), EC 1.1.2.4, 1.1.2.5
   2 Ferricytochrome c + D-lactate -> 2 Ferrocytochrome C + 2 H+ + Pyruvate  (cytosol)
   Genes: IC34_RS02905

10. 2-aceto-2-hydroxybutanoate synthase (ACHBS), EC 2.2.1.6
   2-Oxobutanoate + H+ + Pyruvate -> (S)-2-Aceto-2-hydroxybutanoate + CO2  (cytosol)
   Genes: WP_017764087.1 or WP_017764060.1 or WP_005306810.1

11. D-Lactate Dehydrogenase (LDH_D), EC 1.1.1.28
   D-lactate + NAD+ <-> H+ + NADH + Pyruvate  (cytosol)
   Genes: IC34_RS02905 or IC34_RS02905

12. pyruvate formate lyase (PFL), EC 2.3.1.54
   CoA + Pyruvate -> Acetyl-CoA + Formate  (cytosol)
   Genes: (IC34_RS09465 or IC34_RS03920 or IC34_RS09360 or IC34_RS02490) or (IC34_RS03925 or IC34_RS09355 or IC34_RS01080)

13. acetaldehyde dehydrogenase (acetylating) (ACALD), EC 1.2.1.10
   Acetaldehyde + CoA + NAD+ <-> Acetyl-CoA + H+ + NADH  (cytosol)
   Genes: WP_017766565.1 or (IC34_RS09375 or IC34_RS01535)

14. Acetyl-CoA:carbon-dioxide ligase (ADP-forming) (ACCOACL), EC 6.4.1.2
   Acetyl-CoA + Carboxybiotin-carboxyl-carrier protein -> Holocarboxylase (biotin covalent bound to Lys residue of apoC) + Malonyl-CoA  (cytosol)
   Genes: IC34_RS06920 and IC34_RS18145

15. Pyruvate-flavodoxin oxidoreductase (EC 1.2.7.-) (POR4), EC 1.2.7.1
   Acetyl-CoA + CO2 + Reduced ferredoxin <-> CoA + Oxidized ferredoxin + H+ + Pyruvate  (cytosol)
   Genes: IC34_RS19235 or IC34_RS09650

16. phosphotransacetylase (PTAr), EC 2.3.1.8
   Acetyl-CoA + phosphate <-> Acetyl phosphate + CoA  (cytosol)
   Genes: WP_017763828.1 or IC34_RS19590

17. acetate kinase (ACKr), EC 2.7.2.1
   Acetate + ATP <-> Acetyl phosphate + ADP  (cytosol)
   Genes: IC34_RS19595 or WP_041203410.1 or WP_005304335.1 or IC34_RS10475

18. acylphosphatase (2) (ACYP_2), EC 3.6.1.7
   Acetyl phosphate + H2O -> Acetate + H+ + phosphate  (cytosol)
   Genes: IC34_RS12930

19. Pyrophosphate:acetate phosphotransferase (PPIACPT)
   Acetate + Diphosphate -> Acetyl phosphate + phosphate  (cytosol)
   Genes: WP_017764825.1 or IC34_RS02645 or WP_017764418.1

20. D-lactate dehydrogenase (LDH_D2), EC 1.1.2.4
   D-lactate + Ubiquinone-8 -> Pyruvate + Ubiquinol-8  (cytosol)
   Genes: IC34_RS02905

21. Dihydroxyacetone phosphotransferase (DHAPT), EC 2.7.1.121
   glycerone + Phosphoenolpyruvate -> Dihydroxyacetone phosphate + Pyruvate  (cytosol)
   Genes: IC34_RS05525 or IC34_RS05525 or IC34_RS05525 or IC34_RS05520 or IC34_RS05525 or IC34_RS05515

22. Methylglyoxal Synthase (MGSA), EC 4.2.3.3
   Dihydroxyacetone phosphate -> methylglyoxal + phosphate  (cytosol)
   Genes: IC34_RS06360 or WP_005305534.1

23. S lactate acetaldehyde lyase formate forming (LACL)
   L-lactate -> Acetaldehyde + Formate  (cytosol)
   Genes: IC34_RS17170

24. Malic Enzyme (NADP) (ME2), EC 1.1.1.40
   L-malate + NADP+ -> CO2 + NADPH + Pyruvate  (cytosol)
   Genes: IC34_RS03085

25. phosphoenolpyruvate carboxylase (PPC), EC 4.1.1.31
   CO2 + H2O + Phosphoenolpyruvate -> H+ + Oxaloacetate + phosphate  (cytosol)
   Genes: IC34_RS08630 or WP_017765241.1

Genes: IC34_RS00060, IC34_RS11250, IC34_RS06660, WP_026139210.1, WP_017766565.1, IC34_RS09375, IC34_RS01535, IC34_RS06920, IC34_RS18145, WP_017764087.1, WP_017764060.1, WP_005306810.1, IC34_RS19595, WP_041203410.1, WP_005304335.1, IC34_RS10475, IC34_RS00700, IC34_RS09705, WP_010633199.1, IC34_RS12930, IC34_RS02425, IC34_RS02430, WP_041203469.1, IC34_RS00045, WP_026139301.1, WP_017766153.1, WP_017766103.1, IC34_RS19065, WP_017765680.1, WP_026139087.1, IC34_RS05525, IC34_RS05520, IC34_RS05515, IC34_RS02905, WP_017766064.1, IC34_RS00345, IC34_RS17170, WP_017764205.1, IC34_RS18330, IC34_RS03085, IC34_RS06360, WP_005305534.1, IC34_RS09465, IC34_RS03920, IC34_RS09360, IC34_RS02490, IC34_RS03925, IC34_RS09355, IC34_RS01080, IC34_RS19235, IC34_RS09650, IC34_RS08630, WP_017765241.1, WP_017764825.1, IC34_RS02645, WP_017764418.1, WP_017763828.1, IC34_RS19590